Mycobacterium_SEED_model (GalanVE/MeIA_2025_Bioinformatica): Arginine and proline metabolism
Organism: an organism or community that the file does not name
28 reactions and 38 genes.
The model file names no subsystems; reactions are grouped by the subsystem or pathway that their identifiers have in BiGG, VMH, KEGG or MetaCyc, so a group may be only a fragment of its pathway.

1. Creatinine iminohydrolase, EC 3.5.4.1, 3.5.4.21
   H2O + H+ + Creatinine <-> NH3 + N-Methylhydantoin  (cytosol_0)
   Genes: fig|6666666.1447716.peg.3450 or fig|6666666.1447716.peg.2842

2. 1-Pyrroline-4-hydroxy-2-carboxylate aminohydrolase (decyclizing), EC 3.5.4.22
   NH3 + 2,5-Dioxopentanoate -> H2O + H+ + 1-Pyrroline-4-hydroxy-2-carboxylate  (cytosol_0)
   Genes: fig|6666666.1447716.peg.2854

3. gamma-glutamyl-gamma aminobutyric acid dehydrogenase, EC 1.2.1.-
   H2O + NADP + gamma-glutamyl-gamma-butyraldehyde -> NADPH + 2 H+ + gamma-Glutamyl-GABA  (cytosol_0)
   Genes: fig|6666666.1447716.peg.346

4. L-Arginine iminohydrolase, EC 3.5.3.6
   H2O + L-Arginine -> NH3 + Citrulline  (cytosol_0)
   Genes: fig|6666666.1447716.peg.1137 or fig|6666666.1447716.peg.1137

5. N2-Acetyl-L-ornithine:2-oxoglutarate aminotransferase, EC 2.6.1.11
   2-Oxoglutarate + N-Acetylornithine <-> L-Glutamate + 2-Acetamido-5-oxopentanoate  (cytosol_0)
   Genes: fig|6666666.1447716.peg.4032

6. ATP:L-glutamate 5-phosphotransferase, EC 2.7.2.11
   ATP + L-Glutamate <-> ADP + L-Glutamyl 5-phosphate  (cytosol_0)
   Genes: fig|6666666.1447716.peg.1633

7. L glutamate 5 semialdehyde NADP plus 5 oxidoreductase phosphorylating, EC 1.2.1.41
   NADPH + H+ + L-Glutamyl 5-phosphate -> NADP + Phosphate + L-Glutamate5-semialdehyde  (cytosol_0)
   Genes: fig|6666666.1447716.peg.1638

8. L-glutamate 5-semialdehyde dehydratase (spontaneous)
   L-Glutamate5-semialdehyde -> H2O + H+ + 1-Pyrroline-5-carboxylate  (cytosol_0)
   Genes: unknown gene

9. L-Proline:NADP+ 5-oxidoreductase, EC 1.5.1.2
   NADP + L-Proline <-> NADPH + 2 H+ + 1-Pyrroline-5-carboxylate  (cytosol_0)
   Genes: fig|6666666.1447716.peg.4073

10. L-Proline:NAD+ 5-oxidoreductase, EC 1.5.1.2
   NAD + L-Proline <-> NADH + 2 H+ + 1-Pyrroline-5-carboxylate  (cytosol_0)
   Genes: fig|6666666.1447716.peg.4073

11. L-Ornithine:2-oxo-acid aminotransferase, EC 2.6.1.13
   2-Oxoglutarate + Ornithine <-> L-Glutamate + L-Glutamate5-semialdehyde  (cytosol_0)
   Genes: fig|6666666.1447716.peg.3905

12. Acetyl-CoA:L-glutamate N-acetyltransferase, EC 2.3.1.1
   Acetyl-CoA + L-Glutamate -> CoA + H+ + N-Acetyl-L-glutamate  (cytosol_0)
   Genes: fig|6666666.1447716.peg.2379

13. N2-Acetyl-L-ornithine:L-glutamate N-acetyltransferase, EC 2.3.1.35
   L-Glutamate + N-Acetylornithine <-> Ornithine + N-Acetyl-L-glutamate  (cytosol_0)
   Genes: fig|6666666.1447716.peg.2379

14. L ornithine carboxy lyase putrescine forming, EC 4.1.1.17
   Ornithine + H+ -> CO2 + Putrescine  (cytosol_0)
   Genes: fig|6666666.1447716.peg.2566 or (fig|6666666.1447716.peg.1173 or fig|6666666.1447716.peg.1451)

15. L Arginine 4 aminobutanoate amidinotransferase, EC 2.1.4.1
   L-Arginine + GABA <-> Ornithine + 4-Guanidinobutanoate  (cytosol_0)
   Genes: fig|6666666.1447716.peg.2806

16. Carbamoyl-phosphate:L-ornithine carbamoyltransferase, EC 2.1.3.3
   Ornithine + Carbamoylphosphate -> Phosphate + H+ + Citrulline  (cytosol_0)
   Genes: fig|6666666.1447716.peg.2382

17. L-Glutamate 5-semialdehyde:NAD+ oxidoreductase, EC 1.2.1.88, 1.5.1.12
   H2O + NAD + L-Glutamate5-semialdehyde -> NADH + L-Glutamate + 2 H+  (cytosol_0)
   Genes: fig|6666666.1447716.peg.1349

18. 4-Guanidinobutanamide amidohydrolase, EC 3.5.1.4
   H2O + 4-Guanidinobutanamide -> NH3 + 4-Guanidinobutanoate  (cytosol_0)
   Genes: fig|6666666.1447716.peg.2864

19. L arginine carboxy lyase agmatine forming, EC 4.1.1.19
   L-Arginine + H+ -> CO2 + Agmatine  (cytosol_0)
   Genes: fig|6666666.1447716.peg.2566

20. Agmatine iminohydrolase, EC 3.5.3.12
   H2O + Agmatine -> NH3 + N-Carbamoylputrescine  (cytosol_0)
   Genes: fig|6666666.1447716.peg.2585 or fig|6666666.1447716.peg.2062 or fig|6666666.1447716.peg.599

21. carbamoyl-phosphate:N2-acetyl-L-ornithine carbamoyltransferase, EC 2.1.3.9
   Carbamoylphosphate + N-Acetylornithine -> Phosphate + H+ + N-Acetyl-L-citrulline  (cytosol_0)
   Genes: fig|6666666.1447716.peg.2805

22. 4-Aminobutyraldehyde:NAD+ oxidoreductase, EC 1.2.1.3
   H2O + NADP + 4-Aminobutanal -> NADPH + 2 H+ + GABA  (cytosol_0)
   Genes: fig|6666666.1447716.peg.4678 or fig|6666666.1447716.peg.4207 or fig|6666666.1447716.peg.838 or fig|6666666.1447716.peg.4555 or fig|6666666.1447716.peg.2951 or fig|6666666.1447716.peg.2838 or fig|6666666.1447716.peg.1237 or fig|6666666.1447716.peg.986

23. 4-aminobutanal:NAD+ 1-oxidoreductase, EC 1.2.1.-, 1.2.1.19, 1.2.1.3
   H2O + NAD + 4-Aminobutanal -> NADH + 2 H+ + GABA  (cytosol_0)
   Genes: (fig|6666666.1447716.peg.2838 or fig|6666666.1447716.peg.4207 or fig|6666666.1447716.peg.4678 or fig|6666666.1447716.peg.838 or fig|6666666.1447716.peg.4555 or fig|6666666.1447716.peg.2951 or fig|6666666.1447716.peg.1237 or fig|6666666.1447716.peg.986) or (fig|6666666.1447716.peg.3385 or fig|6666666.1447716.peg.832 or fig|6666666.1447716.peg.4275) or fig|6666666.1447716.peg.346

24. rxn05126, EC 1.2.1.-
   H2O + NAD + gamma-glutamyl-gamma-butyraldehyde -> NADH + 2 H+ + gamma-Glutamyl-GABA  (cytosol_0)
   Genes: fig|6666666.1447716.peg.346

25. N2-succinyl-L-arginine iminohydrolase (decarboxylating), EC 2.6.1.69, 3.5.3.23
   2 H2O + 2 H+ + N2-Succinyl-L-arginine -> CO2 + 2 NH3 + N2-Succinyl-L-ornithine  (cytosol_0)
   Genes: fig|6666666.1447716.peg.1137

26. N acetyl L glutamate 5 semialdehyde NADP plus 5 oxidoreductase phosphrylating, EC 1.2.1.38
   NADPH + H+ + n-acetylglutamyl-phosphate -> NADP + Phosphate + 2-Acetamido-5-oxopentanoate  (cytosol_0)
   Genes: fig|6666666.1447716.peg.2378

27. Urea:carbon-dioxide ligase (ADP-forming), EC 6.3.4.6
   ATP + Urea + H2CO3 -> ADP + Phosphate + H+ + Allophanate  (cytosol_0)
   Genes: fig|6666666.1447716.peg.4161

28. Urea-1-carboxylate amidohydrolase, EC 3.5.1.54
   H2O + 3 H+ + Allophanate -> 2 CO2 + 2 NH3  (cytosol_0)
   Genes: fig|6666666.1447716.peg.1577 or (fig|6666666.1447716.peg.4469 and fig|6666666.1447716.peg.4468)

Genes: fig|6666666.1447716.peg.1633, fig|6666666.1447716.peg.2379, fig|6666666.1447716.peg.3450, fig|6666666.1447716.peg.2842, fig|6666666.1447716.peg.2566, fig|6666666.1447716.peg.1173, fig|6666666.1447716.peg.1451, fig|6666666.1447716.peg.2854, fig|6666666.1447716.peg.346, fig|6666666.1447716.peg.1137, fig|6666666.1447716.peg.4032, fig|6666666.1447716.peg.2864, fig|6666666.1447716.peg.4073, fig|6666666.1447716.peg.2805, fig|6666666.1447716.peg.2806, fig|6666666.1447716.peg.4678, fig|6666666.1447716.peg.4207, fig|6666666.1447716.peg.838, fig|6666666.1447716.peg.4555, fig|6666666.1447716.peg.2951, fig|6666666.1447716.peg.2838, fig|6666666.1447716.peg.1237, fig|6666666.1447716.peg.986, fig|6666666.1447716.peg.3385, fig|6666666.1447716.peg.832, fig|6666666.1447716.peg.4275, fig|6666666.1447716.peg.1638, fig|6666666.1447716.peg.3905, fig|6666666.1447716.peg.2378, fig|6666666.1447716.peg.1349, fig|6666666.1447716.peg.1577, fig|6666666.1447716.peg.4469, fig|6666666.1447716.peg.4468, fig|6666666.1447716.peg.2585, fig|6666666.1447716.peg.2062, fig|6666666.1447716.peg.599, fig|6666666.1447716.peg.2382, fig|6666666.1447716.peg.4161